Inositol phosphate metabolism in an organism or community that the file does not name
Subsystem of GintestinalisAssemblageBGS_B (maureencarey/paradigm), a genome-scale metabolic model of an organism or community that the file does not name. It holds 5 reactions and 2 genes.
The model file names no subsystems; reactions are grouped by the subsystem or pathway that their identifiers have in BiGG, VMH, KEGG or MetaCyc, so a group may be only a fragment of its pathway.

1. D-myo-Inositol 1,3,4,5-tetrakisphosphate 5-phosphohydrolase
   H2O + 1D myo Inositol 1 3 4 5 tetrakisphosphate => 1D-myo-Inositol 1,3,4-trisphosphate + Phosphate  (cytosol)
   Genes: GSB_152350-t26_1-p1

2. D-myo-Inositol-1,4,5-trisphosphate 5-phosphohydrolase
   H2O + 1D myo Inositol 1 4 5 trisphosphate => 1D-myo-Inositol 1,4-bisphosphate + Phosphate  (cytosol)
   Genes: GSB_152350-t26_1-p1

3. Myo-inositol-3-phosphate synthase (g6p-A)
   Alpha-D-glucose 6 phosphate => 1D-myo-Inositol 3-phosphate  (cytosol)
   Genes: GSB_17579-t26_1-p1

4. Myo Inositol 1 phosphate synthase, EC 5.5.1.4
   D-Glucose 6-phosphate => 1D-myo-Inositol 1-phosphate  (cytosol)
   Genes: GSB_17579-t26_1-p1

5. Myo-inositol-3-phosphate synthase (g6p-B), EC 5.5.1.4
   Beta D glucose 6 phosphate => 1D-myo-Inositol 3-phosphate  (cytosol)
   Genes: GSB_17579-t26_1-p1

Genes: GSB_152350-t26_1-p1, GSB_17579-t26_1-p1